Fructose and mannose metabolism in Escherichia coli KTE175
Subsystem of AGORA2 Escherichia coli KTE175, a genome-scale metabolic model of Escherichia coli KTE175, version 2.01. It holds 29 reactions and 60 genes.

1. alpha-D-mannosyl-3-phosphoglycerate phosphohydrolase (AMPGPH)
   2-(alpha-D-Mannosyl)-3-phosphoglycerate + H2O <-> H+ + 2(alpha-D-Mannosyl)-D-glycerate + phosphate  (cytosol)
   Genes: WP_001295884.1

2. D-Fructose 2-phosphate phosphatase (DF2PP)
   beta-D-Fructose 2-phosphate + H2O <-> D-Fructose + H+ + phosphate  (cytosol)
   Genes: WP_001296149.1

3. Hexokinase (D-Fructose:ATP) (HEX7), EC 2.7.1.1, 2.7.1.4
   ATP + D-Fructose -> ADP + D-Fructose 6-phosphate + H+  (cytosol)

4. ADP:D-fructose-6-phosphate 1-phosphotransferase (ADP1P)
   ADP + D-Fructose 6-phosphate <-> AMP + D-Fructose 1,6-bisphosphate + H+  (cytosol)
   Genes: WP_001545694.1 or WP_000621627.1 or A135_RS01195 or WP_000350265.1 or A135_RS21035 or WP_000285500.1 or A135_RS22075

5. mannitol-1-phosphate 5-dehydrogenase (M1PD), EC 1.1.1.17
   D-Mannitol 1-phosphate + NAD+ <-> D-Fructose 6-phosphate + H+ + NADH  (cytosol)
   Genes: (WP_000645408.1 or WP_071550274.1 or A135_RS01990 or WP_071589430.1) or (A135_RS01990 or WP_071550274.1 or WP_000645408.1 or WP_071589430.1)

6. Mannose-6-Phosphate Isomerase (MAN6PI), EC 5.3.1.8
   D-Mannose 6-phosphate <-> D-Fructose 6-phosphate  (cytosol)
   Genes: WP_001170641.1 or A135_RS10245 or A135_RS12535

7. sorbitol-6-phosphate dehydrogenase (SBTPD), EC 1.1.1.140
   NAD+ + D-Sorbitol 6-phosphate <-> D-Fructose 6-phosphate + H+ + NADH  (cytosol)
   Genes: (A135_RS23860 or A135_RS07015 or WP_001195410.1) or (A135_RS07015 or WP_001195410.1 or A135_RS23860)

8. Ketohexokinase (KHK), EC 2.7.1.3
   ATP + D-Fructose -> ADP + D-Fructose 1-phosphate + H+  (cytosol)
   Genes: A135_RS24105

9. D-Fructose 1-Phosphate D-Glyceraldehyde-3-Phosphate-Lyase (FBA2), EC 4.1.2.13
   D-Fructose 1-phosphate <-> Dihydroxyacetone phosphate + D-Glyceraldehyde  (cytosol)
   Genes: A135_RS05880 or WP_000440772.1

10. L-fuculose 1-phosphate aldolase (FCLPA), EC 4.1.2.17
   L-Fuculose 1-phosphate <-> Dihydroxyacetone phosphate + (S)-lactaldehyde  (cytosol)
   Genes: (A135_RS21885 or A135_RS06550) or A135_RS04345

11. Rhamnulose-1-phosphate aldolase (RMPA), EC 4.1.2.19
   L-Rhamnulose 1-phosphate <-> Dihydroxyacetone phosphate + (S)-lactaldehyde  (cytosol)
   Genes: A135_RS00340 or WP_001179746.1

12. Triokinase (TRIOK), EC 2.7.1.28
   ATP + D-Glyceraldehyde -> ADP + Glyceraldehyde 3-phosphate + H+  (cytosol)
   Genes: WP_001295840.1 or A135_RS18730

13. xylose isomerase (XYLI2), EC 5.3.1.5
   D-glucose <-> D-Fructose  (cytosol)
   Genes: (WP_001149592.1 or A135_RS02150) or (WP_000789981.1 or A135_RS23835)

14. ATP:erythritol 4-phosphotransferase (ETLPT)
   ATP + Erythritol <-> ADP + D-Erythritol 4-phosphate  (cytosol)
   Genes: WP_000136804.1 or A135_RS00225 or WP_001545844.1

15. Fructose-2, 6-Bisphosphate 2-Phosphatase (FBP26), EC 3.1.3.46
   beta-D-fructofuranose 2,6-bisphosphate(4-) + H2O -> D-Fructose 6-phosphate + phosphate  (cytosol)
   Genes: A135_RS00145 or A135_RS18900

16. L-fucose isomerase (FCI), EC 5.3.1.25
   L-fucose <-> L-fuculose  (cytosol)
   Genes: A135_RS06540 or WP_000724161.1

17. L-fuculokinase (FCLK), EC 2.7.1.51
   ATP + L-fuculose -> ADP + L-Fuculose 1-phosphate + H+  (cytosol)
   Genes: (WP_000808363.1 or A135_RS06535) or WP_001171676.1

18. Fucokinase (FK), EC 2.7.1.52
   ATP + L-fucose -> ADP + L-Fucose 1-phosphate + H+  (cytosol)
   Genes: A135_RS09690 or WP_000091263.1

19. Hexokinase (D-Mannose:ATP) (HEX4), EC 2.7.1.1, 2.7.1.7
   ATP + D-Mannose -> ADP + H+ + D-Mannose 6-phosphate  (cytosol)

20. Phosphomannomutase (PMANM), EC 5.4.2.8
   D-Mannose 1-phosphate <-> D-Mannose 6-phosphate  (cytosol)
   Genes: A135_RS10250

21. Mannose-1-Phosphate Guanylyltransferase (GDP) (MAN1PT2), EC 2.7.7.22
   GDP + H+ + D-Mannose 1-phosphate -> GDP-alpha-D-mannose(2-) + phosphate  (cytosol)
   Genes: A135_RS10245 or A135_RS10245

22. GDP-D-Mannose Dehydratase (GMAND), EC 4.2.1.47
   GDP-alpha-D-mannose(2-) -> GDP-4-dehydro-6-deoxy-alpha-D-mannose(2-) + H2O  (cytosol)
   Genes: WP_000048190.1 or A135_RS10225

23. GDP-L-Fucose Synthase (GFUCS), EC 1.1.1.271
   GDP-4-dehydro-6-deoxy-alpha-D-mannose(2-) + H+ + NADPH -> GDP-L-fucose(2-) + NADP+  (cytosol)
   Genes: A135_RS10230

24. Alpha-galactosidase (EC 3.2.1.22) (MANA4)
   H2O + mannotriose (beta-1,4) <-> D-Galactose + Melibiose  (cytosol)
   Genes: A135_RS23000

25. mannitol 1 phosphatase (MNLP)
   H2O + D-Mannitol 1-phosphate -> D-Mannitol + phosphate  (cytosol)
   Genes: A135_RS16595

26. L-rhamnose isomerase (RMI), EC 5.3.1.14
   L-Rhamnose <-> L-Rhamnulose  (cytosol)
   Genes: (WP_001611155.1 or A135_RS00335) or (A135_RS00335 or WP_001611155.1)

27. rhamnulokinase (RMK), EC 2.7.1.5
   ATP + L-Rhamnulose -> ADP + H+ + L-Rhamnulose 1-phosphate  (cytosol)
   Genes: WP_000144100.1 or A135_RS00330

28. salicylaldehyde:NAD+ oxidoreductase (SCALDOR)
   H2O + NAD+ + Salicylaldehyde <-> 2 H+ + NADH + Salicylic acid, o-Hydroxybenzoic acid  (cytosol)
   Genes: A135_RS02860 or WP_001289165.1 or WP_000799949.1

29. L-sorbose 1-phosphate reductase (SRBL1PR), EC 1.1.1.-
   NADPH + L-Sorbose 1-phosphate <-> NADP+ + D-Sorbitol 6-phosphate  (cytosol)
   Genes: WP_000853238.1 or A135_RS23885